Cardiolipin Biosynthesis CL(i-12:0/i-12:0/18:2(9Z,11Z)/23:0) (SMP0375950)

Organism: Homo sapiens
Category: Metabolite Pathway / Metabolic

Reactions among these elements:
1. Dihydroxyacetone phosphate + NADH => Glycerol 3-phosphate + NAD; catalysed by Glycerol-3-phosphate dehydrogenase [NAD(+)], cytoplasmic (GPD1)
2. Isododecanoyl-CoA + Glycerol 3-phosphate => Coenzyme A + LysoPA(i-12:0/0:0); catalysed by Glycerol-3-phosphate acyltransferase (GPAM)
3. LysoPA(i-12:0/0:0) + Isododecanoyl-CoA => PA(i-12:0/i-12:0) + Coenzyme A; catalysed by 1-Acyl-sn-glycerol-3-phosphate acyltransferase epsilon (AGPAT5)
4. Cytidine triphosphate + PA(i-12:0/i-12:0) => Pyrophosphate + CDP-DG(i-12:0/i-12:0); catalysed by Phosphatidate cytidylyltransferase 2 (CDS2)
5. CDP-DG(i-12:0/i-12:0) + Glycerol 3-phosphate => PGP(i-12:0/i-12:0) + Cytidine monophosphate; catalysed by CDP-diacylglycerol--glycerol-3-phosphate 3-phosphatidyltransferase, mitochondrial (PGS1)

Proteins:
Glycerol-3-phosphate dehydrogenase [NAD(+)], cytoplasmic (GPD1, P21695); 1-Acyl-sn-glycerol-3-phosphate acyltransferase epsilon (AGPAT5, Q9NUQ2); Phosphatidate cytidylyltransferase 2 (CDS2, O95674); CDP-diacylglycerol--glycerol-3-phosphate 3-phosphatidyltransferase, mitochondrial (PGS1, Q32NB8); Phosphatidylglycerophosphatase and protein-tyrosine phosphatase 1 (PTPMT1, Q8WUK0); Cardiolipin synthase (CRLS1, Q9UJA2); Glycerol-3-phosphate acyltransferase

Genes in the diagram:
GPAM

Metabolites:
CDP-DG(i-12:0/i-12:0); Coenzyme A; Cytidine monophosphate; Cytidine triphosphate; Dihydroxyacetone phosphate; Glycerol 3-phosphate; Hydrogen Ion; Isododecanoyl-CoA; LysoPA(i-12:0/0:0); NAD; NADH; PA(i-12:0/i-12:0); PG(16:0/16:0); PGP(i-12:0/i-12:0); Phosphate; Pyrophosphate; Water

Description:
Cardiolipin (CL) is an important component of the inner mitochondrial membrane where it constitutes about 20% of the total lipid composition. It is essential for the optimal function of numerous enzymes that are involved in mitochondrial energy metabolism (Wikipedia). Cardiolipin biosynthesis occurs mainly in the mitochondria, but there also exists an alternative synthesis route for CDP-diacylglycerol that takes place in the endoplasmic reticulum. This second route may supplement this pathway. All membrane-localized enzymes are coloured dark green in the image. First, dihydroxyacetone phosphate (or glycerone phosphate) from glycolysis is used by the cytosolic enzyme glycerol-3-phosphate dehydrogenase [NAD(+)] to synthesize sn-glycerol 3-phosphate. Second, the mitochondrial outer membrane enzyme glycerol-3-phosphate acyltransferase esterifies an acyl-group to the sn-1 position of sn-glycerol 3-phosphate to form 1-acyl-sn-glycerol 3-phosphate (lysophosphatidic acid or LPA). Third, the enzyme 1-acyl-sn-glycerol-3-phosphate acyltransferase converts LPA into phosphatidic acid (PA or 1,2-diacyl-sn-glycerol 3-phosphate) by esterifying an acyl-group to the sn-2 position of the glycerol backbone. PA is then transferred to the inner mitochondrial membrane to continue cardiolipin synthesis. Fourth, magnesium-dependent phosphatidate cytidylyltransferase catalyzes the conversion of PA into CDP-diacylglycerol. Fifth, CDP-diacylglycerol--glycerol-3-phosphate 3-phosphatidyltransferase synthesizes phosphatidylglycerophosphate (PGP). Sixth, phosphatidylglycerophosphatase and protein-tyrosine phosphatase dephosphorylates PGP to form phosphatidylglycerol (PG). Last, cardiolipin synthase catalyzes the synthesis of cardiolipin by transferring a phosphatidyl group from a second CDP-diacylglycerol to PG. It requires a divalent metal cation cofactor.

References:
PMID 16678169, PMID 21173190, PMID 22409430, PMID 18238778, PMID 16460752, PMID 24549054, PMID 7772607, PMID 14702039, PMID 17974005